One subsystem of Path2Models BMID000000140489, a genome-scale metabolic model of Cyclobacterium marinum (strain ATCC 25205 / DSM 745): 16 reactions and 34 genes.
The model assigns no subsystems; reactions are grouped by the KEGG pathway of their KEGG reaction, so a group may be only a fragment of its pathway. Arrows are two-way because the pipeline did not curate directions.

1. ATP:L-aspartate 4-phosphotransferase, EC 2.7.2.4
   ATP + L-aspartate(1-) ⇌ 4-phosphonato-L-aspartic acid(2-) + ADP  (intracellular)
   Genes: Cycma_0361 or Cycma_1127 or Cycma_1827 or MetaCyc_GHDK_366_MONOMER or MetaCyc_GHDK_1135_MONOMER or MetaCyc_GHDK_1838_MONOMER
   KEGG R00480

2. L-Aspartate-4-semialdehyde:NADP+ oxidoreductase (phosphorylating), EC 1.2.1.11
   H(+) + 4-phosphonato-L-aspartic acid(2-) + NADPH ⇌ L-aspartate 4-semialdehyde + NADP(+) + phosphate  (intracellular)
   Genes: Cycma_1939 or MetaCyc_GHDK_1956_MONOMER
   KEGG R02291

3. L-Homoserine:NAD+ oxidoreductase, EC 1.1.1.3
   H(+) + NADH(2-) + L-aspartate 4-semialdehyde ⇌ L-homoserine zwitterion + NAD(+)  (intracellular)
   Genes: Cycma_0361
   KEGG R01773

4. L-homoserine:NADP+ oxidoreductase, EC 1.1.1.3
   H(+) + L-aspartate 4-semialdehyde + NADPH ⇌ L-homoserine zwitterion + NADP(+)  (intracellular)
   Genes: Cycma_0361 or MetaCyc_GHDK_366_MONOMER
   KEGG R01775

5. 2,3,4,5-Tetrahydrodipicolinate:NADP+ oxidoreductase, EC 1.3.1.26
   H(+) + NADPH + (S)-2,3-dihydrodipicolinate ⇌ (S)-2,3,4,5-tetrahydrodipicolinate(2-) + NADP(+)  (intracellular)
   Genes: Cycma_4397
   KEGG R04199

6. 2,3,4,5-Tetrahydrodipicolinate:NAD+ oxidoreductase, EC 1.3.1.26
   H(+) + NADH(2-) + (S)-2,3-dihydrodipicolinate ⇌ (S)-2,3,4,5-tetrahydrodipicolinate(2-) + NAD(+)  (intracellular)
   Genes: Cycma_4397
   KEGG R04198

7. Succinyl-CoA:2,3,4,5-tetrahydropyridine-2,6-dicarboxylate N-succinyltransferase, EC 2.3.1.117
   H2O + (S)-2,3,4,5-tetrahydrodipicolinate(2-) + succinyl-CoA(5-) ⇌ CoA + L-2-succinylamino-6-oxoheptanedioate(3-)  (intracellular)
   Genes: Cycma_4287
   KEGG R04365

8. N-Succinyl-L-2,6-diaminoheptanedioate:2-oxoglutarate amino-transferase, EC 2.6.1.17
   L-2-succinylamino-6-oxoheptanedioate(3-) + L-glutamate ⇌ N-(3-carboxylatopropionyl)-LL-2,6-diaminopimelate(2-) + 2-oxoglutarate  (intracellular)
   Genes: Cycma_3912 or MetaCyc_GHDK_3955_MONOMER
   KEGG R04475

9. N-Succinyl-LL-2,6-diaminoheptanedioate amidohydrolase, EC 3.5.1.18
   succinate(2-) + (2S,6S)-2,6-diaminopimelic acid dizwitterion ⇌ N-(3-carboxylatopropionyl)-LL-2,6-diaminopimelate(2-) + H2O  (intracellular)
   KEGG R02734

10. R04336, EC 3.5.99.-
   H(+) + H2O + (S)-2,3,4,5-tetrahydrodipicolinate(2-) ⇌ (S)-2-amino-6-oxopimelate  (intracellular)
   KEGG R04336

11. L-aspartate-4-semialdehyde hydro-lyase [adding pyruvate and cyclizing; (2S,4S)-4-hydroxy-2,3,4,5-tetrahydrodipicolinate-forming], EC 4.3.3.-, 4.3.3.7
   pyruvate + L-aspartate 4-semialdehyde ⇌ H(+) + H2O + (4S)-4-hydroxy-2,3,4,5-tetrahydro-(2S)-dipicolinate  (intracellular)
   Genes: Cycma_0043 or Cycma_0383 or Cycma_2422 or Cycma_4359 or MetaCyc_GHDK_43_MONOMER or MetaCyc_GHDK_389_MONOMER or MetaCyc_GHDK_2446_MONOMER or MetaCyc_GHDK_2464_MONOMER or MetaCyc_GHDK_3396_MONOMER or MetaCyc_GHDK_4405_MONOMER
   KEGG R10147

12. UDP-N-acetylmuramoyl-L-alanyl-D-glutamyl-meso-2,6-diaminoheptanedioate:D-alanyl-D-alanine ligase(ADP-forming), EC 6.3.2.10, 6.3.2.15
   H(+) + UDP-N-acetylmuramoyl-L-alanyl-D-glutamyl-6-carboxy-L-lysyl-D-alanyl-D-alanine + ADP + phosphate ⇌ UDP-N-acetylmuramoyl-L-alanyl-D-gamma-glutamyl-meso-2,6-diaminoheptanedioate(4-) + ATP + D-alanyl-D-alanine  (intracellular)
   Genes: Cycma_2470 or MetaCyc_GHDK_2496_MONOMER
   KEGG R04617

13. UDP-N-acetylmuramoyl-L-alanyl-D-glutamate:(L)-meso-2,6-diaminoheptanedioate gamma-ligase (ADP-forming), EC 6.3.2.13
   H(+) + UDP-N-acetylmuramoyl-L-alanyl-D-gamma-glutamyl-meso-2,6-diaminoheptanedioate(4-) + ADP + phosphate ⇌ ATP + meso-2,6-diaminopimelic acid dizwitterion + UDP-N-acetylmuramoyl-L-alanyl-D-glutamate(4-)  (intracellular)
   Genes: Cycma_2735 or MetaCyc_GHDK_2766_MONOMER
   KEGG R02788

14. LL-2,6-Diaminoheptanedioate 2-epimerase, EC 5.1.1.7
   (2S,6S)-2,6-diaminopimelic acid dizwitterion ⇌ meso-2,6-diaminopimelic acid dizwitterion  (intracellular)
   Genes: Cycma_1792 or MetaCyc_GHDK_1803_MONOMER
   KEGG R02735

15. meso-2,6-diaminoheptanedioate carboxy-lyase (L-lysine-forming), EC 4.1.1.20
   H(+) + meso-2,6-diaminopimelic acid dizwitterion ⇌ CO(2) + L-lysinium(1+)  (intracellular)
   Genes: Cycma_1046 or Cycma_2207 or MetaCyc_GHDK_1054_MONOMER or MetaCyc_GHDK_2229_MONOMER or MetaCyc_GHDK_3960_MONOMER
   KEGG R00451

16. 2-Hydroxybutane-1,2,4-tricarboxylate hydro-lyase, EC 4.2.1.114, 4.2.1.36, 4.2.1.79
   H2O + but-1-ene-1,2,4-tricarboxylate ⇌ (2R)-homocitrate  (intracellular)
   Genes: Cycma_0338
   KEGG R03444

Genes: Cycma_0361, Cycma_1127, Cycma_1827, MetaCyc_GHDK_366_MONOMER, MetaCyc_GHDK_1135_MONOMER, MetaCyc_GHDK_1838_MONOMER, Cycma_1939, MetaCyc_GHDK_1956_MONOMER, Cycma_2470, MetaCyc_GHDK_2496_MONOMER, Cycma_0043, Cycma_0383, Cycma_2422, Cycma_4359, MetaCyc_GHDK_43_MONOMER, MetaCyc_GHDK_389_MONOMER, MetaCyc_GHDK_2446_MONOMER, MetaCyc_GHDK_2464_MONOMER, MetaCyc_GHDK_3396_MONOMER, MetaCyc_GHDK_4405_MONOMER, Cycma_4397, Cycma_4287, Cycma_3912, MetaCyc_GHDK_3955_MONOMER, Cycma_1792, MetaCyc_GHDK_1803_MONOMER, Cycma_1046, Cycma_2207, MetaCyc_GHDK_1054_MONOMER, MetaCyc_GHDK_2229_MONOMER, MetaCyc_GHDK_3960_MONOMER, Cycma_2735, MetaCyc_GHDK_2766_MONOMER, Cycma_0338

Subsystem: Lysine biosynthesis